One subsystem of 1122984.13 (emmamglass/PATHGENN), a genome-scale metabolic model of Prevotella intermedia ATCC 25611 = DSM 20706: 3 reactions and 3 genes.
The model file names no subsystems; reactions are grouped by the subsystem or pathway that their identifiers have in BiGG, VMH, KEGG or MetaCyc, so a group may be only a fragment of its pathway.
Gene identifiers with a prefix, such as pit:PIN17_0349, appear to be sequence matches in KEGG and can belong to other species.

1. 3'-Phospho-5'-Adenylyl Sulfate 3'-Phosphohydrolase, EC 3.1.3.7
   H2O + 3-phosphoadenylylsulfate => Phosphate + APS  (cytosol)
   Genes: pit:PIN17_0349

2. Amp,Sulfite:Acceptor Oxidoreductase (Adenosine-5'-Phosphosulfate-Forming), EC 1.8.99.2
   APS + FADH2 => FAD + AMP + H+ + Sulfite  (cytosol)
   Genes: cck:Ccar_10430

3. thiosulfate:6-decylubiquinone oxidoreductase, EC 1.8.5.2
   Decylubiquinone + 2 H2S2O3 <=> Decylubiquinol + Tetrathionate  (cytosol)
   Genes: aqd:D1816_22010

Genes: pit:PIN17_0349, aqd:D1816_22010, cck:Ccar_10430

Subsystem: Sulfur metabolism